One subsystem of blankName (saracardoso/Metabolic_Models), a genome-scale metabolic model of Homo sapiens: 29 reactions and 29 genes.

reaction | equation | compartment | EC | gene rule | PMID
MAR04351 | ribose-5-phosphate <=> ribulose-5-phosphate | endoplasmic reticulum | 5.3.1.6 | RPIA | 14690456, 14988808, 15234337, 2843500
MAR04354 | ribose-1-phosphate <=> ribose-5-phosphate | cytosol | 5.4.2.2, 5.4.2.7 | PGM1 or PGM2 | 14953458, 3023765, 5769188, 8050998
MAR04052 | ATP + ribose-5-phosphate => AMP + H+ + PRPP | cytosol | 2.7.6.1 | PRPS2 or PRPS1 or PRPS1L1 | 11101685, 7572345
MAR04350 | ADP + H+ + ribose-5-phosphate <=> ATP + ribose | cytosol | 2.7.1.15 | BABAM2 or RBKS | 13295274, 17618002
MAR04841 | H+ + NADH + ribose <=> NAD+ + ribitol | cytosol | 1.2.1.5 | ALDH3B1 or ALDH3A1 or ALDH3B2 or ALDH1A3 | 15234337
MAR04352 | ribose-5-phosphate <=> ribulose-5-phosphate | cytosol | 5.3.1.6 | RPIA | 14690456, 14988808, 15234337, 2843500
Ribulose 5-Phosphate 3-Epimerase | 2 ribulose-5-phosphate <=> 2 D-xylulose-5-phosphate | cytosol | 5.1.3.1 | RPE | 4382012, 13575411
MAR04404 | D-xylulose-5-phosphate + erythrose-4-phosphate <=> fructose-6-phosphate + GAP | cytosol | 2.2.1.1 | TKTL1 or TKTL2 or TKT | 234468, 2495942, 2843500, 3089282, 5141430, 7115375, 7154948, 9924800
MAR04565 | GAP + sedoheptulose-7-phosphate <=> erythrose-4-phosphate + fructose-6-phosphate | cytosol | 2.2.1.2 | TALDO1 | 8549825
MAR04398 | 2-deoxy-D-ribose-5-phosphate <=> acetaldehyde + GAP | cytosol | 4.1.2.4 | DERA | 4989681, 9226884
MAR04501 | D-xylulose-5-phosphate + ribose-5-phosphate <=> GAP + sedoheptulose-7-phosphate | cytosol | 2.2.1.1 | TKTL1 or TKTL2 or TKT | 13385248, 2495942
MAR04567 | ADP + H+ + sedoheptulose-1,7-bisphosphate <=> ATP + sedoheptulose-7-phosphate | cytosol | 2.7.1.11 | PFKP or PFKL or PFKM | 4084320, 4272358
MAR04568 | H+ + sedoheptulose-1,7-bisphosphate + UDP <=> sedoheptulose-7-phosphate + UTP | cytosol | 2.7.1.11 | PFKP or PFKL or PFKM | 11945275
MAR04477 | D-xylulose-5-phosphate => ribulose-5-phosphate | cytosol | 5.1.3.1 | RPE or RPEL1 | 15234337, 234468, 2843500 Closed in the default model.
MAR04710 | 2-deoxy-D-ribose-1-phosphate <=> 2-deoxy-D-ribose-5-phosphate | cytosol | 5.4.2.7 | PGM2 or ST20 | 3023765
MAR08074 | ATP + deoxyribose => 2-deoxy-D-ribose-5-phosphate + ADP + H+ | cytosol | 2.7.1.15 | BABAM2 or RBKS | -
L-Arabinitol 4-Dehydrogenase | NAD+ + D-Arabitol <=> H+ + L-xylulose + NADH | cytosol | 3.1.1.4 | - | 16435225
Hydrolysis of Glycylphenylalanine | H2O + Glycyl-Phenylalanine => glycine + phenylalanine | cytosol | - | - | - Closed in the default model.
MAR04304 | glucose-6-phosphate + NADP+ => glucono-1,5-lactone-6-phosphate + H+ + NADPH | endoplasmic reticulum | 1.1.1.49 | G6PD | 15774558, 16756494, 2753047, 4169027
MAR04623 | glucono-1,5-lactone-6-phosphate + H2O => 6-phospho-D-gluconate + H+ | endoplasmic reticulum | 3.1.1.31 | H6PD or PGLS | 3858849, 3932573, 6852020, 971315
MAR04473 | 6-phospho-D-gluconate + NADP+ => CO2 + NADPH + ribulose-5-phosphate | endoplasmic reticulum | 1.1.1.44 | PGD | 12398160, 1504088, 15558954, 16756494, 2753047, 3943305, 6212636, 7194116, 7225115, 7623792
MAR08653 | glucono-1,5-lactone-6-phosphate + H+ + NADH <=> glucose-6-phosphate + NAD+ | endoplasmic reticulum | 3.1.1.31 | H6PD or PGLS | -
MAR04306 | glucono-1,5-lactone-6-phosphate + H+ + NADPH <=> glucose-6-phosphate + NADP+ | cytosol | 1.1.1.49 | G6PD | 15774558, 16756494, 2753047, 4169027
Glucose 6-Phosphate Dehydrogenase | 3 glucose-6-phosphate + 3 NADP+ => 3 glucono-1,5-lactone-6-phosphate + 3 H+ + 3 NADPH | cytosol | - | G6PD | 4382012, 13575411
MAR04625 | glucono-1,5-lactone-6-phosphate + H2O => 6-phospho-D-gluconate + H+ | cytosol | 3.1.1.31 | H6PD or PGLS | 3858849, 3932573, 6852020, 971315
MAR04474 | 6-phospho-D-gluconate + NADP+ => CO2 + NADPH + ribulose-5-phosphate | cytosol | 1.1.1.44 | PGD | 12398160, 1504088, 15558954, 16756494, 2753047, 3943305, 6212636, 7194116, 7225115, 7623792
MAR04476 | 6-phospho-D-gluconate + ADP + H+ <=> ATP + D-gluconic acid | cytosol | 2.3.1.57 | SAT1 or SAT2 | 10978316
Phosphogluconate Dehydrogenase | 3 6-phospho-D-gluconate + 3 NADP+ => 3 CO2 + 3 NADPH + 3 ribulose-5-phosphate | cytosol | 1.1.1.44 | PGD | 4382012, 13575411
6-Phosphogluconolactonase | 3 glucono-1,5-lactone-6-phosphate + 3 H2O => 3 6-phospho-D-gluconate + 3 H+ | cytosol | 3.1.1.31 | PGLS | 4382012, 13575411

Genes: PRPS2, PRPS1, PRPS1L1, G6PD, BABAM2, RBKS, RPIA, PGM1, PGM2, DERA, TKTL1, TKTL2, TKT, PGD, SAT1, SAT2, RPE, RPEL1, TALDO1, PFKP, PFKL, PFKM, H6PD, PGLS, ST20, ALDH3B1, ALDH3A1, ALDH3B2, ALDH1A3

Subsystem: Pentose phosphate pathway